AGORA2 Bacteroides cellulosilyticus WH2: Exchange/demand reaction
Organism: Bacteroides cellulosilyticus WH2
161 reactions and 97 genes.

- ATP + Water → ADP + proton + hydrogenphosphate in the cytosol. Demand for ATP, Cytosolic, no gene assigned.
- → DNA replication in the cytosol. DNA replication, encoded by BWH2_RS0116855 and BWH2_RS0106105 and BWH2_RS0116830 and BWH2_RS0100640 and BWH2_RS0107525 and unknown gene and BWH2_RS0112100 and BWH2_RS0115095 and unknown genes and BWH2_RS0106820 and BWH2_RS0119620 and unknown genes and BWH2_RS0110720 and BWH2_RS0116895 and unknown gene and BWH2_RS0101270 and BWH2_RS0105260 and BWH2_RS0125455 and BWH2_RS0104280 and (BWH2_RS0114375 or BWH2_RS0108595).
- → Protein biosynthesis in the cytosol. Protein biosynthesis, encoded by BWH2_RS0106335 and BWH2_RS0123465 and BWH2_RS0118580 and BWH2_RS27715 and BWH2_RS0122340 and BWH2_RS0117600 and unknown gene and BWH2_RS0106390 and BWH2_RS0126525 and BWH2_RS0106215 and BWH2_RS0106140 and BWH2_RS0115025 and BWH2_RS0106220 and BWH2_RS0106330 and BWH2_RS0107230 and BWH2_RS0100250 and BWH2_RS0124875 and BWH2_RS0123390 and BWH2_RS0103840 and BWH2_RS0106250 and BWH2_RS0105155 and BWH2_RS0106360 and BWH2_RS0116980 and BWH2_RS0106245 and BWH2_RS0106290 and BWH2_RS0106225 and BWH2_RS0106260 and BWH2_RS0106385 and unknown gene and BWH2_RS0106345 and BWH2_RS0123460 and BWH2_RS0122335 and BWH2_RS0110510 and BWH2_RS0123455 and BWH2_RS0101750 and BWH2_RS0101265 and BWH2_RS0106310 and BWH2_RS0106315 and BWH2_RS0116320 and BWH2_RS0106265 and BWH2_RS0106305 and BWH2_RS0106300 and BWH2_RS0106270 and BWH2_RS0106160 and BWH2_RS0116975 and BWH2_RS0106355 and BWH2_RS0123445 and BWH2_RS28075 and BWH2_RS0106295 and BWH2_RS0120505 and unknown gene and BWH2_RS0120510 and BWH2_RS0120495 and BWH2_RS0104715 and BWH2_RS0106340 and BWH2_RS0103240 and BWH2_RS0116755 and BWH2_RS0106275 and BWH2_RS0106350 and BWH2_RS0122345 and BWH2_RS0106285 and BWH2_RS0118125 and BWH2_RS0114495 and BWH2_RS0115035 and BWH2_RS0121690 and unknown gene and BWH2_RS0105255 and BWH2_RS0106280 and BWH2_RS0106400 and BWH2_RS0106320 and unknown genes and BWH2_RS0106325 and BWH2_RS0121410 and BWH2_RS0106380 and BWH2_RS0112755 and BWH2_RS0115030.
- → RNA transcription in the cytosol. RNA transcription, encoded by BWH2_RS0106395 and unknown gene and BWH2_RS0101700 and BWH2_RS0101420 and BWH2_RS0106230 and BWH2_RS0116850 and unknown genes and BWH2_RS0125970 and BWH2_RS0126125 and BWH2_RS0103825 and BWH2_RS0106235 and unknown gene.
Boundary reactions, cytosol, leaves the system: 2-(Hydroxymethyl)phenol; 5-deoxyribose.
Boundary reactions, extracellular space, both ways: 1,2-Diacyl-sn-glycerol (dioctadecanoyl, n-C18:0); (S)-propane-1,2-diol; meso-2,6-Diaminoheptanedioate; Tyr-194 of apo-glycogenin protein (primer for glycogen synthesis); Acetate; N-acetyl-D-galactosamine; Dimer GalNAc-GlcA; Dimer GalNAc-IdoA; Dimer GalNAc-IdoA2S; N-acetyl-D-glucosamine; Adenosine; Adenosylcobalamin; Amylopectin, 900 repeat units; amylose (n=300 repeat units, alpha-1,4-glc); L-arabinose; Arabinan; Larch arabinogalactan; Arabinoxylan; Arabinotriose; L-arginine; beta-glucans; calcium(2+); Cob(I)alamin; Cob(II)alamin; Cadmium; cellobiose; L-cysteinylglycine; Citrate; Chloride; Carbon dioxide; Co2+; chromate; chondroitin sulfate A (GalNAc4S-GlcA) proteoglycan; Dimer GalNAc4S-GlcA; Not degradable product CSABCPASE_A/B, Gal4S-Gal-Xyl-L-Ser-protein; chondroitin sulfate B / dermatan sulfate (IdoA2S-GalNAc4S) proteoglycan; Dimer GalNAc4S-IdoA2S; chondroitin sulfate C (GalNAc6S-GlcA) proteoglycan; Dimer GalNAc6S-GlcA; Not degradable product CSABCPASE_C, Gal6S-Gal-Xyl-L-Ser-protein; Cu2+; Cytidine; 2-deoxyadenosine; Deoxycytidine; Dextran 40, 1,6-alpha-D-Glucan; Deoxyguanosine; Deoxyinosine; Deoxyuridine; Fe2+; Fe3+; Formate; D-Fructose; L-fucose; Fumarate; D-Galactose; Carob galactomannan; D-Galacturonate; D-Glucosamine; Glucosamine 2,6-sulfate; glycolaldehyde; D-glucose; Konjac glucomannan; D-glucuronate; glycogen, structure 2 (glycogenin-1,6-{7[1,4-Glc], 4[1,4-Glc]}); glycogen, structure 4 (glycogenin-1,6-{2[1,4-Glc], [1,4-Glc]}); glycogen, structure 5 (glycogenin-2[1,4-Glc]); Guanosine; Oxidized glutathione; proton; Hydrogen; Water; hyaluronan; hyaluronan degradation product 1; hyaluronan biosynthesis, precursor 1; Hg2+; heparan sulfate proteoglycan; Heparan sulfate degradation product 1; Heparan sulfate degradation product 10; Heparan sulfate degradation product 11; Heparan sulfate degradation product 12; Heparan sulfate degradation product 13; Heparan sulfate degradation product 14; Heparan sulfate degradation product 15; Heparan sulfate degradation product 2; Heparan sulfate degradation product 3; Heparan sulfate degradation product 4; Heparan sulfate degradation product 5; Heparan sulfate degradation product 6; Heparan sulfate degradation product 7; Heparan sulfate degradation product 8; Heparan sulfate degradation product 9; Undegradable product Heparan sulfate; L-iduronate; L-isoleucine; Indole; Inosine; Chicory inulin; Isobutyrate, 2-Methylpropanoate; Isocaproate; Isovalerate, 3-Methylbutanoate; potassium; Kestopentaose (4 fru, 1 glc inulin-type fructo-oligosaccharide); D-lactate; Lactose; L-leucine; Levan, 1000 fructose units; Levanbiose; Levantriose; Levantetraose; Lichenin from Icelandic moss; Laminaribiose; laminarin (n=30 repeat units, beta -1,3 glc); L-lysine; Maltose; maltotriose; D-Mannose; mannotriose (beta-1,4); methanol; magnesium; Mn2+; Menaquinone 7; Sodium; Ammonium; O2; Lead; Pectic galactan (potato), gal: arab-L: rmn: galur = 78: 9: 4: 9 (www.megazyme.com). Assumed to consist of 100 sugars per macromo... <Preview truncated at 128 characters>; Protoheme; hydrogenphosphate; Propionate; Diphosphate; Putrescine; pullulan (n=1200 repeat units, alpha-1,4 and alph-1,6 bounds); Raffinose; Potato rhamnogalacturonan I, MW assumed ~200000, 62 galur, 20 rmn, 12 gal, 3 arab-L, 1 xyl-D (www.megazyme.com, PMID: 16661590); D-ribose; L-Rhamnose; Salicin; L-serine; Siroheme; sulfate; Spermidine; Stachyose; Succinate; Sucrose; Thiamin; L-threonine; Thymidine; tetradecanoate (n-C14:0); Urea; Uridine.
Boundary reactions, extracellular space, both ways: L-valine; aldehydo-D-xylose; Xyloglucan; Zinc.
Boundary reactions, cytosol, both ways: Produced biomass.

Genes: BWH2_RS0116855, BWH2_RS0106105, BWH2_RS0116830, BWH2_RS0100640, BWH2_RS0107525, BWH2_RS0112100, BWH2_RS0115095, BWH2_RS0106820, BWH2_RS0119620, BWH2_RS0110720, BWH2_RS0116895, BWH2_RS0101270, BWH2_RS0105260, BWH2_RS0125455, BWH2_RS0104280, BWH2_RS0114375, BWH2_RS0108595, BWH2_RS0106335, BWH2_RS0123465, BWH2_RS0118580, BWH2_RS27715, BWH2_RS0122340, BWH2_RS0117600, BWH2_RS0106390, BWH2_RS0126525, BWH2_RS0106215, BWH2_RS0106140, BWH2_RS0115025, BWH2_RS0106220, BWH2_RS0106330, BWH2_RS0107230, BWH2_RS0100250, BWH2_RS0124875, BWH2_RS0123390, BWH2_RS0103840, BWH2_RS0106250, BWH2_RS0105155, BWH2_RS0106360, BWH2_RS0116980, BWH2_RS0106245, BWH2_RS0106290, BWH2_RS0106225, BWH2_RS0106260, BWH2_RS0106385, BWH2_RS0106345, BWH2_RS0123460, BWH2_RS0122335, BWH2_RS0110510, BWH2_RS0123455, BWH2_RS0101750, BWH2_RS0101265, BWH2_RS0106310, BWH2_RS0106315, BWH2_RS0116320, BWH2_RS0106265, BWH2_RS0106305, BWH2_RS0106300, BWH2_RS0106270, BWH2_RS0106160, BWH2_RS0116975, BWH2_RS0106355, BWH2_RS0123445, BWH2_RS28075, BWH2_RS0106295, BWH2_RS0120505, BWH2_RS0120510, BWH2_RS0120495, BWH2_RS0104715, BWH2_RS0106340, BWH2_RS0103240, BWH2_RS0116755, BWH2_RS0106275, BWH2_RS0106350, BWH2_RS0122345, BWH2_RS0106285, BWH2_RS0118125, BWH2_RS0114495, BWH2_RS0115035, BWH2_RS0121690, BWH2_RS0105255, BWH2_RS0106280, BWH2_RS0106400, BWH2_RS0106320, BWH2_RS0106325, BWH2_RS0121410, BWH2_RS0106380, BWH2_RS0112755, BWH2_RS0115030, BWH2_RS0106395, BWH2_RS0101700, BWH2_RS0101420, BWH2_RS0106230, BWH2_RS0116850, BWH2_RS0125970, BWH2_RS0126125, BWH2_RS0103825, BWH2_RS0106235